EMBL GEMs Bacillus mycoides ATCC 6462: Pyrimidine metabolism
Organism: Bacillus mycoides ATCC 6462
5 reactions and 7 genes.
The model file names no subsystems; reactions are grouped by the subsystem or pathway that their identifiers have in BiGG, VMH, KEGG or MetaCyc, so a group may be only a fragment of its pathway.

- DCMP + H+ + H2O ⇌ DUMP + Ammonium in the cytosol. DCMP deaminase (EC 3.5.4.12), encoded by EXW63_RS19780 [WP_002088698_1].
- Cytosine + Alpha-D-Ribose 1-phosphate → Cytidine + Phosphate in the cytosol. Pyrimidine-nucleoside phosphorylase (cytosine) (EC 2.4.2.2), encoded by EXW63_RS21005 [WP_002067030_1] or WP_002126836.1.
- Cytidine + ITP → CMP + H+ + IDP in the cytosol. ITP:cytidine 5'-phosphotransferase (EC 2.7.1.48), encoded by udk [WP_002015274_1] or EXW63_RS26215 [WP_016127206_1].
- H+ + IDP + Phosphoenolpyruvate → ITP + Pyruvate in the cytosol. Pyruvate kinase(5) (EC 2.7.1.40), encoded by WP_002128274.1.
- ITP + Uridine → H+ + IDP + UMP in the cytosol. Uridine kinase (ITP:Uridine) (EC 2.7.1.48), encoded by udk [WP_002015274_1] or EXW63_RS01660 [WP_016127014_1] or EXW63_RS26215 [WP_016127206_1].